1852370.3 (emmamglass/ProbioticsAndWomensHealth): Glycine, serine and threonine metabolism
Organism: Prevotellamassilia timonensis
15 reactions and 19 genes.
The model file names no subsystems; reactions are grouped by the subsystem or pathway that their identifiers have in BiGG, VMH, KEGG or MetaCyc, so a group may be only a fragment of its pathway.
Identifiers like cfn:CFAL_02435 are KEGG genes, often of other species, which seem to stand in for this genome's matching genes.

reaction | equation | compartment | EC | gene rule | PMID
rxn01142_c: Creatine amidinohydrolase | Creatine + H2O -> Urea + Sarcosine | cytosol | 3.5.3.3 | cfn:CFAL_02435 | -
rxn38130_c: 5,10-Methylenetetrahydrofolate:glycine hydroxymethyltransferase | L-Serine + Tetrahydrofolate <-> Glycine + 5-10-Methylenetetrahydrofolate + H2O | cytosol | 2.1.2.1 | alq:C7Y71_010835 or aji:C0Z10_10315 | -
rxn35211_c: Acetyl-Coa:Glycine C-Acetyltransferase | Acetyl-CoA + Glycine <-> L-2-Amino-acetoacetate + CoA | cytosol | 2.3.1.29 | bfr:BF2988 | -
rxn33043_c: L-Threonine:NAD+ oxidoreductase | L-Threonine + NAD <-> NADH + H+ + L-2-Amino-acetoacetate | cytosol | 1.1.1.103 | spib:G8759_17270 | -
rxn06044_c: Cdp-Diacylglycerol:L-Serine 3-Phosphatidyltransferase | CDP-diacylglycerol + L-Serine <-> ps_BS + CMP + H+ | cytosol | 2.7.8.8 | sand:H3309_10545 or pru:PRU_1894 | -
rxn16641_c: R09800 | Ectoine + H2O <-> (2S)-2-acetamido-4-aminobutanoate | cytosol | 3.5.4.44 | bfd:NCTC4823_03395 or pci:PCH70_18590 | -
rxn30386_c: dihydrolipoylprotein:NAD+ oxidoreductase | Dihydrolipolprotein + NAD <-> Lipoylprotein + NADH + H+ | cytosol | 1.8.1.4 | sff:FOB90_01530 | -
rxn32961_c: L-Serine Ammonia-Lyase | L-Serine -> NH3 + Pyruvate | cytosol | 4.2.1.13, 4.3.1.17, 4.3.1.19 | alq:C7Y71_002285 or alq:C7Y71_006775 | -
rxn27933_c: Homoserine Dehydrogenase | L-Homoserine + NAD <-> NADH + H+ + L-Aspartate4-semialdehyde | cytosol | 1.1.1.3 | alq:C7Y71_008930 | -
rxn33374_c: Aspartate-Semialdehyde Dehydrogenase | 4-Phospho-L-aspartate + NADPH + H+ <-> L-Aspartate4-semialdehyde + NADP + Phosphate | cytosol | 1.2.1.11 | kci:CKCE_0405 or bsa:Bacsa_3331 | -
rxn27932_c: Homoserine Dehydrogenase | NADP + L-Homoserine <-> NADPH + H+ + L-Aspartate4-semialdehyde | cytosol | 1.1.1.3 | alq:C7Y71_008930 | -
rxn27724_c: Aspartate Kinase | ATP + L-Aspartate <-> ADP + 4-Phospho-L-aspartate | cytosol | 2.7.2.4 | alq:C7Y71_008930 or alq:C7Y71_003020 | -
rxn20630_c: 3Php Transaminase | phosphoserine + 2-Oxoglutarate <-> 3-Phosphonooxypyruvate + L-Glutamate | cytosol | 2.6.1.52 | bun:Bun01g_23690 | -
rxn30143_c: L-serine dehydratase | L-Threonine -> NH3 + 2-Oxobutyrate | cytosol | 4.3.1.19 | alq:C7Y71_006775 | -
rxn33994_c: Tryptophan Synthase | L-Serine + Indoleglycerol phosphate <-> H2O + L-Tryptophan + Glyceraldehyde3-phosphate | cytosol | 4.2.1.20 | bxy:BXY_00950 or bdh:GV66_21765 | -